Citric acid cycle in Salmonella enterica subsp enterica serovar Agona str 04 O 05
Subsystem of AGORA2 Salmonella enterica subsp enterica serovar Agona str 04 O 05, a genome-scale metabolic model of Salmonella enterica subsp enterica serovar Agona str 04 O 05, version 2.01. It holds 23 reactions and 40 genes.

1. aconitase (half-reaction A, Citrate hydro-lyase) (ACONTa), EC 4.2.1.3
   Citrate <=> cis-Aconitate + H2O  (cytosol)
   Genes: SA04_RS09075 or (SA04_RS16345 and (SA04_RS16345 or WP_000099463.1))

2. aconitase (half-reaction B, Isocitrate hydro-lyase) (ACONTb), EC 4.2.1.3
   cis-Aconitate + H2O <=> Isocitrate  (cytosol)
   Genes: SA04_RS09075 or (SA04_RS16345 and (SA04_RS16345 or WP_000099463.1))

3. isocitrate dehydrogenase NAD irreversible (ICDHxi)
   Isocitrate + NAD+ => 2-Oxoglutarate + CO2 + NADH  (cytosol)

4. 2-oxoglutarate dehydrogenase (r0163c), EC 1.2.4.2
   2-Oxoglutarate + H+ + Thiamine diphosphate => 3-Carboxy-1-hydroxypropyl-ThPP + CO2  (cytosol)
   Genes: 1265657.3.1784_12.peg or 1265657.3.1785_11.peg or 1265657.3.442_13.peg

5. 3-Carboxy-1-hydroxypropyl-ThPP:lipoamide (3CARLPDH), EC 1.2.4.2
   3-Carboxy-1-hydroxypropyl-ThPP + lipoamide <=> S-Succinyldihydrolipoamide + Thiamine diphosphate  (cytosol)
   Genes: 1265657.3.1784_12.peg or 1265657.3.1785_11.peg or 1265657.3.442_13.peg

6. Isocitrate Dehydrogenase (NADP) (ICDHy), EC 1.1.1.42
   Isocitrate + NADP+ => 2-Oxoglutarate + CO2 + NADPH  (cytosol)
   Genes: 1265657.3.2517_7.peg

7. Isocitrate lyase (ICL), EC 4.1.3.1
   Isocitrate => glyoxylate + Succinate  (cytosol)
   Genes: 1265657.3.1686_41.peg

8. succinate dehydrogenase (SUCD1i)
   FAD + Succinate => FADH2 + Fumarate  (cytosol)

9. fumarate reductase (FRD2), EC 1.3.99.1
   Fumarate + Menaquinol 8 => Menaquinone 8 + Succinate  (cytosol)
   Genes: 1265657.3.617_22.peg or 1265657.3.619_24.peg or 1265657.3.620_26.peg

10. succinate dehydrogenase (irreversible) (menaquinone8) (SUCDimq)
   Menaquinone 8 + Succinate => Fumarate + Menaquinol 8  (cytosol)
   Genes: 1265657.3.1788_33.peg or 1265657.3.1789_29.peg

11. fumarate reductase (FRD3), EC 1.3.99.1
   2-Demethylmenaquinol 8 + Fumarate => 2-Demethylmenaquinone 8 + Succinate  (cytosol)
   Genes: 1265657.3.617_22.peg or 1265657.3.619_24.peg or 1265657.3.620_26.peg

12. succinate dehydrogenase (irreversible) (SUCDi), EC 1.3.5.2
   Ubiquinone-8 + Succinate => Fumarate + Ubiquinol-8  (cytosol)
   Genes: 1265657.3.1788_33.peg or 1265657.3.1789_29.peg

13. fumarate reductase (FRD7), EC 1.3.99.1
   Fumarate + Ubiquinol-8 => Ubiquinone-8 + Succinate  (cytosol)

14. succinyl-CoA synthetase (ADP-forming) (SUCOAS), EC 6.2.1.5
   ATP + CoA + Succinate <=> ADP + phosphate + Succinyl-CoA  (cytosol)
   Genes: 1265657.3.1782_20.peg or 1265657.3.1783_21.peg

15. succinyl-CoA:enzyme N6-(dihydrolipoyl)lysine S-succinyltransferase, irreversible (r0556ci)
   dihydrolipoamide + Succinyl-CoA => S-Succinyldihydrolipoamide + CoA  (cytosol)
   Genes: 1265657.3.1784_12.peg or 1265657.3.1785_11.peg or 1265657.3.442_13.peg

16. Fumarase (FUM), EC 4.2.1.2
   Fumarate + H2O <=> L-malate  (cytosol)
   Genes: 1265657.3.3086_36.peg or 1265657.3.3087_34.peg or 1265657.3.4258.peg or 1265657.3.634_36.peg or 1265657.3.676_35.peg

17. Malate Dehydrogenase (MDH), EC 1.1.1.299, 1.1.1.37
   L-malate + NAD+ <=> H+ + NADH + Oxaloacetate  (cytosol)
   Genes: 1265657.3.1762_38.peg

18. ITP oxaloacetate carboxy lyase adding ITP phosphoenolpyruvate forming, irreversible (OAACLi)
   ITP(3-) + Oxaloacetate => CO2 + IDP(3-) + Phosphoenolpyruvate  (cytosol)
   Genes: WP_006494236.1 or SA04_RS21195

19. Oxaloacetate synthase, reversible (OAASr), EC 2.3.3.1, 2.3.3.3, 4.1.3.7
   Citrate + CoA + H+ <=> Acetyl-CoA + H2O + Oxaloacetate  (cytosol)
   Genes: 1265657.3.1790.peg

20. phosphoenolpyruvate carboxykinase (PPCK), EC 4.1.1.49
   ATP + Oxaloacetate => ADP + CO2 + Phosphoenolpyruvate  (cytosol)
   Genes: SA04_RS28130

21. malic enzyme (NAD) (ME1), EC 1.1.1.38
   L-malate + NAD+ => CO2 + NADH + Pyruvate  (cytosol)
   Genes: WP_000450515.1 or SA04_RS17080

22. Citrate Lyase (CITL), EC 4.1.3.6
   Citrate => Acetate + Oxaloacetate  (cytosol)
   Genes: (SA04_RS08585 or SA04_RS28560) or (SA04_RS08590 or SA04_RS28555) or (SA04_RS08580 or SA04_RS28565)

23. succinate dehyrdogenase (SUCD4), EC 1.3.99.1
   FADH2 + Ubiquinone-8 <=> FAD + Ubiquinol-8  (cytosol)
   Genes: ((SA04_RS15095 or WP_000775561.1 or SA04_RS09870) and (SA04_RS15090 or SA04_RS09875)) or SA04_RS15105 or SA04_RS15100

Genes: 1265657.3.1784_12.peg, 1265657.3.1785_11.peg, 1265657.3.442_13.peg, SA04_RS09075, SA04_RS16345, WP_000099463.1, SA04_RS08585, SA04_RS28560, SA04_RS08590, SA04_RS28555, SA04_RS08580, SA04_RS28565, 1265657.3.617_22.peg, 1265657.3.619_24.peg, 1265657.3.620_26.peg, 1265657.3.3086_36.peg, 1265657.3.3087_34.peg, 1265657.3.4258.peg, 1265657.3.634_36.peg, 1265657.3.676_35.peg, 1265657.3.2517_7.peg, 1265657.3.1686_41.peg, 1265657.3.1762_38.peg, WP_000450515.1, SA04_RS17080, WP_006494236.1, SA04_RS21195, 1265657.3.1790.peg, SA04_RS28130, SA04_RS15095, WP_000775561.1, SA04_RS09870, SA04_RS15090, SA04_RS09875, SA04_RS15105, SA04_RS15100, 1265657.3.1788_33.peg, 1265657.3.1789_29.peg, 1265657.3.1782_20.peg, 1265657.3.1783_21.peg